Pathway: Starch and sucrose metabolism - Lacticaseibacillus paracasei ATCC 334
KEGG pathway lca00500
Organism: Lacticaseibacillus paracasei ATCC 334 (Prokaryotes > Bacteria > Bacilli > Lacticaseibacillus)
Derived from the reference map by orthology, which does not show that the pathway is active here.
Only part of this genome's gene assignments is listed here.
Class: Metabolism > Carbohydrate metabolism

[Glycogen biosynthesis, glucose-1P => glycogen/starch (module M00854, complete in this genome)]
(1) D-Glucose 1-phosphate => UDP-glucose. UTP + D-Glucose 1-phosphate <=> Diphosphate + UDP-glucose (R00289, EC 2.7.7.9). Catalysed by UTP--glucose-1-phosphate uridylyltransferase: LSEI_1093.
(2) UDP-glucose => Amylose. Reaction R00292.
(3) From the substrate of step 1: D-Glucose 1-phosphate => ADP-glucose. ATP + D-Glucose 1-phosphate <=> Diphosphate + ADP-glucose (R00948, EC 2.7.7.27). Catalysed by glucose-1-phosphate adenylyltransferase: LSEI_2039.
(4) ADP-glucose => Amylose. ADP-glucose + Amylose <=> ADP + Amylose (R02421, EC 2.4.1.21). Catalysed by starch synthase: LSEI_2037.
(5) Amylose <=> Starch (R02110, EC 2.4.1.18). Catalysed by 1,4-alpha-glucan branching enzyme: LSEI_2040.

[Glycogen degradation, glycogen => glucose-6P (module M00855, partly present)]
(1) Starch => D-Glucose 1-phosphate. Starch + Orthophosphate <=> Amylose + D-Glucose 1-phosphate (R02111, EC 2.4.1.1). Catalysed by glycogen phosphorylase: LSEI_2036.
(2) D-Glucose 1-phosphate <=> D-Glucose 6-phosphate (R08639, EC 5.4.2.2). Catalysed by phosphoglucomutase: LSEI_0949.

[Further reactions]
- D-Glucose => D-Glucose 6-phosphate. ATP + D-Glucose <=> ADP + D-Glucose 6-phosphate (R00299, EC 2.7.1.2). Catalysed by glucokinase: LSEI_1659.
- beta-D-Glucose 1-phosphate <=> D-Glucose 6-phosphate (R11310, EC 5.4.2.6). Catalysed by beta-phosphoglucomutase: LSEI_0983.
- D-Glucose 6-phosphate <=> D-Fructose 6-phosphate (R00771, EC 5.3.1.9). Catalysed by glucose-6-phosphate isomerase: LSEI_1126.
- alpha,alpha'-Trehalose 6-phosphate => D-Glucose + D-Glucose 6-phosphate. H2O + alpha,alpha'-Trehalose 6-phosphate <=> D-Glucose + D-Glucose 6-phosphate (R00837, EC 3.2.1.122, 3.2.1.93). Catalysed by trehalose-6-phosphate hydrolase: LSEI_0630; maltose-6'-phosphate glucosidase: LSEI_0369.
- alpha,alpha-Trehalose => alpha,alpha'-Trehalose 6-phosphate. alpha,alpha-Trehalose + Protein N(pi)-phospho-L-histidine <=> alpha,alpha'-Trehalose 6-phosphate + Protein histidine (R02780, EC 2.7.1.201). Catalysed by sugar PTS system EIIA component: LSEI_2700.
- Cellobiose => D-Glucose. Cellobiose + H2O <=> 2 D-Glucose (R00306, EC 3.2.1.21). Catalysed by beta-glucosidase: LSEI_0700.
- Cellobiose => 6-Phospho-beta-D-glucosyl-(1,4)-D-glucose. Protein N(pi)-phospho-L-histidine + Cellobiose <=> Protein histidine + 6-Phospho-beta-D-glucosyl-(1,4)-D-glucose (R11172, EC 2.7.1.205). Catalysed by cellobiose PTS system EIIA component: LSEI_0449; cellobiose PTS system EIIC component: LSEI_2815.
- 6-Phospho-beta-D-glucosyl-(1,4)-D-glucose => D-Glucose 6-phosphate + D-Glucose. 6-Phospho-beta-D-glucosyl-(1,4)-D-glucose + H2O <=> D-Glucose + D-Glucose 6-phosphate (R00839, EC 3.2.1.86). Catalysed by 6-phospho-beta-glucosidase: LSEI_1778, LSEI_2191.
- Cellodextrin => Cellobiose + D-Glucose. Cellodextrin + (n-2) H2O <=> (n-2) D-Glucose + Cellobiose (R02887, EC 3.2.1.21). Catalysed by beta-glucosidase: LSEI_0700.
- Maltose => D-Glucose. Maltose + H2O <=> 2 D-Glucose (R00028, EC 3.2.1.20). Catalysed by alpha-glucosidase: LSEI_0980.
- Maltose => D-Glucose + beta-D-Glucose 1-phosphate. Maltose + Orthophosphate <=> D-Glucose + beta-D-Glucose 1-phosphate (R01555, EC 2.4.1.8). Catalysed by maltose phosphorylase: LSEI_0982.
- Maltose => Maltose 6'-phosphate. Protein N(pi)-phospho-L-histidine + Maltose <=> Protein histidine + Maltose 6'-phosphate (R04111, EC 2.7.1.208). Catalysed by alpha-glucoside PTS system EIICB component: LSEI_0370; sugar PTS system EIIA component: LSEI_2700.
- Maltose 6'-phosphate => D-Glucose + D-Glucose 6-phosphate. H2O + Maltose 6'-phosphate <=> D-Glucose + D-Glucose 6-phosphate (R00838, EC 3.2.1.122). Catalysed by maltose-6'-phosphate glucosidase: LSEI_0369.
- Dextrin => D-Glucose. Dextrin + H2O <=> D-Glucose + Dextrin (R01791, EC 3.2.1.10). Catalysed by oligo-1,6-glucosidase: LSEI_0406.
- Sucrose => D-Glucose + D-Fructose. Sucrose + H2O <=> D-Fructose + D-Glucose (R00801, EC 3.2.1.10, 3.2.1.20, 3.2.1.26). Catalysed by oligo-1,6-glucosidase: LSEI_0406; alpha-glucosidase: LSEI_0980; beta-fructofuranosidase: LSEI_2104.
- Sucrose 6-phosphate => D-Fructose + D-Glucose 6-phosphate. Sucrose 6-phosphate + H2O <=> D-Fructose + D-Glucose 6-phosphate (R03921, EC 3.2.1.26). Catalysed by beta-fructofuranosidase: LSEI_2104.
- Isomaltose => D-Glucose. Isomaltose + H2O <=> alpha-D-Glucose + D-Glucose (R01718, EC 3.2.1.10). Catalysed by oligo-1,6-glucosidase: LSEI_0406.
- beta-D-Glucoside => D-Glucose. beta-D-Glucoside + H2O <=> D-Glucose + ROH (R03527, EC 3.2.1.21). Catalysed by beta-glucosidase: LSEI_0700.

[Modules complete in this genome]
- Glycogen biosynthesis, glucose-1P => glycogen/starch (M00854)
